xanthine and xanthosine salvage in an organism or community that the file does not name
Subsystem of GCA_000024265.1 (dienerlab/2026_strain_course), a genome-scale metabolic model of an organism or community that the file does not name. It holds 13 reactions and 3 genes.

1. Adenosine:phosphate alpha-D-ribosyltransferase (rxn01138_c0), EC 2.4.2.1
   Phosphate + Adenosine ⇌ Adenine + Ribose 1-phosphate  (cytosol)
   Genes: CP001726_1_1885

2. Deoxyadenosine:orthophosphate ribosyltransferase (rxn01859_c0), EC 2.4.2.1
   Phosphate + Deoxyadenosine ⇌ Adenine + deoxyribose-1-phosphate  (cytosol)
   Genes: CP001726_1_1885

3. Deoxyguanosine:orthophosphate ribosyltransferase (rxn01446_c0), EC 2.4.2.1
   Phosphate + Deoxyguanosine ⇌ Guanine + deoxyribose-1-phosphate  (cytosol)
   Genes: CP001726_1_1885

4. GMP:diphosphate 5-phospho-alpha-D-ribosyltransferase (rxn00915_c0), EC 2.4.2.22
   PRPP + Guanine → PPi + H+ + GMP  (cytosol)
   Genes: CP001726_1_2892

5. guanosine:phosphate alpha-D-ribosyltransferase (rxn01548_c0), EC 2.4.2.1
   Phosphate + Guanosine ⇌ Guanine + Ribose 1-phosphate  (cytosol)
   Genes: CP001726_1_1885

6. inosine:phosphate alpha-D-ribosyltransferase (rxn01358_c0), EC 2.4.2.1
   Phosphate + Inosine ⇌ HYXN + Ribose 1-phosphate  (cytosol)
   Genes: CP001726_1_1885

7. Deoxyinosine:orthophosphate ribosyltransferase (rxn01985_c0), EC 2.4.2.1
   Phosphate + Deoxyinosine ⇌ HYXN + deoxyribose-1-phosphate  (cytosol)
   Genes: CP001726_1_1885

8. deoxyuridine:orthophosphate 2-deoxy-D-ribosyltransferase (rxn01799_c0), EC 2.4.2.1
   Phosphate + Deoxyuridine ⇌ Uracil + deoxyribose-1-phosphate  (cytosol)
   Genes: CP001726_1_1885

9. purine-nucleoside:phosphate ribosyltransferase (rxn01684_c0), EC 2.4.2.1
   Phosphate + Nebularine ⇌ Ribose 1-phosphate + Purine  (cytosol)
   Genes: CP001726_1_1885

10. N-Ribosylnicotinamide:orthophosphate ribosyltransferase (rxn01646_c0), EC 2.4.2.1
   Phosphate + N-Ribosylnicotinamide → H+ + Ribose 1-phosphate + Nicotinamide  (cytosol)
   Genes: CP001726_1_1885

11. Nicotinate D-ribonucleoside:orthophosphate ribosyltransferase (rxn01647_c0), EC 2.4.2.1
   Phosphate + Nicotinate D-ribonucleoside → H+ + Ribose 1-phosphate + Niacin  (cytosol)
   Genes: CP001726_1_1885

12. Xanthosine:orthophosphate ribosyltransferase (rxn01649_c0), EC 2.4.2.1
   Phosphate + Xanthosine → Ribose 1-phosphate + XAN  (cytosol)
   Genes: CP001726_1_1885

13. XMP:pyrophosphate phosphoribosyltransferase (rxn01544_c0), EC 2.4.2.22
   PRPP + XAN → PPi + H+ + XMP  (cytosol)
   Genes: CP001726_1_2892 or CP001726_1_2963